One subsystem of testTissueModel (opencobra/cobratoolbox), a genome-scale metabolic model of Homo sapiens: 18 reactions and 15 genes.

1. Deoxyribokinase, EC 2.7.1.15
   ATP + Deoxyribose → 2-Deoxy-D-ribose 5-phosphate + ADP + H+  (cytosol)
   Genes: RBKS

2. deoxyribose-phosphate aldolase, EC 4.1.2.4
   2-Deoxy-D-ribose 5-phosphate → Acetaldehyde + Glyceraldehyde 3-phosphate  (cytosol)

3. transaldolase, EC 2.2.1.2
   Glyceraldehyde 3-phosphate + Sedoheptulose 7-phosphate ⇌ D-Erythrose 4-phosphate + D-Fructose 6-phosphate  (cytosol)
   Genes: TALDO1

4. transketolase, EC 2.2.1.1
   D-Erythrose 4-phosphate + D-Xylulose 5-phosphate ⇌ D-Fructose 6-phosphate + Glyceraldehyde 3-phosphate  (cytosol)
   Genes: (TKT) or (TKTL2) or (TKTL1)
   Note: SMP
Two reactions for transketolase: TKT1 and TKT2

5. transketolase, EC 2.2.1.1
   alpha-D-Ribose 5-phosphate + D-Xylulose 5-phosphate ⇌ Glyceraldehyde 3-phosphate + Sedoheptulose 7-phosphate  (cytosol)
   Genes: (TKT) or (TKTL2) or (TKTL1)
   Note: SMP
Two reactions for transketolase: TKT1 and TKT2

6. glucose-6-phosphate dehydrogenase, endoplasmic reticulum, EC 1.1.1.363, 1.1.1.388
   D-Glucose 6-phosphate + NAD+ → 6-phospho-D-glucono-1,5-lactone + H+ + NADH  (endoplasmic reticulum)
   Genes: H6PD

7. glucose-6-phosphate dehydrogenase, endoplasmic reticulum
   D-Glucose 6-phosphate + NAD+ ⇌ 6-phospho-D-glucono-1,5-lactone + H+ + NADH  (endoplasmic reticulum)
   Genes: H6PD

8. glucose 6-phosphate dehydrogenase, endoplasmic reticulum
   D-Glucose 6-phosphate + NADP+ ⇌ 6-phospho-D-glucono-1,5-lactone + H+ + NADPH  (endoplasmic reticulum)
   Genes: H6PD

9. 6-phosphogluconolactonase, endoplasmic reticulum, EC 3.1.1.31
   6-phospho-D-glucono-1,5-lactone + H2O → 6-Phospho-D-gluconate + H+  (endoplasmic reticulum)
   Genes: H6PD
   Note: SMP 
Net reaction same as described in Lehringer 334
NCD

10. phosphogluconate dehydrogenase, endoplasmic reticulum, EC 1.1.1.44
   6-Phospho-D-gluconate + NADP+ → CO2 + NADPH + D-Ribulose 5-phosphate  (endoplasmic reticulum)
   Note: SMP
Note no proton generation by the the reaction
NCD

11. glucose 6-phosphate dehydrogenase, EC 1.1.1.49
   D-Glucose 6-phosphate + NADP+ ⇌ 6-phospho-D-glucono-1,5-lactone + H+ + NADPH  (cytosol)
   Genes: G6PD
   Note: JLR - a reversible reaction that is otherwise identical to ZWF

12. 6-phosphogluconolactonase, EC 3.1.1.31
   6-phospho-D-glucono-1,5-lactone + H2O → 6-Phospho-D-gluconate + H+  (cytosol)
   Genes: PGLS
   Note: SMP 
Net reaction same as described in Lehringer 334

13. phosphogluconate dehydrogenase, EC 1.1.1.44
   6-Phospho-D-gluconate + NADP+ → CO2 + NADPH + D-Ribulose 5-phosphate  (cytosol)
   Genes: PGD
   Note: SMP
Note no proton generation by the the reaction

14. ribulose 5-phosphate 3-epimerase, EC 5.1.3.1
   D-Ribulose 5-phosphate ⇌ D-Xylulose 5-phosphate  (cytosol)
   Genes: (RPE) or (RPE)

15. ribose-5-phosphate isomerase, EC 5.3.1.6
   alpha-D-Ribose 5-phosphate ⇌ D-Ribulose 5-phosphate  (cytosol)
   Genes: RPIA

16. phosphopentomutase, EC 5.4.2.7
   alpha-D-Ribose 1-phosphate ⇌ alpha-D-Ribose 5-phosphate  (cytosol)
   Genes: PGM1

17. phosphoribosylpyrophosphate synthetase, EC 2.7.6.1
   ATP + alpha-D-Ribose 5-phosphate ⇌ AMP + H+ + 5-Phospho-alpha-D-ribose 1-diphosphate  (cytosol)
   Genes: (PRPS1L1) or (PRPS1) or (PRPS1L1) or (PRPS2)

18. ribokinase, EC 2.7.1.15
   ATP + D-Ribose → ADP + H+ + alpha-D-Ribose 5-phosphate  (cytosol)
   Genes: RBKS

Subsystem: Pentose Phosphate Pathway